One subsystem of AGORA2 Escherichia coli 2860050, a genome-scale metabolic model of Escherichia coli 2860050, version 2.01: 7 reactions and 6 genes.

1. carbamate hydro-lyase, EC 4.2.1.104
   Cyanate + Water -> Carbamate  (cytosol)
   Genes: WP_000616241.1 or EC2860050_RS01550
   MetaNetX MNXR17227

2. carbamate hydro-lyase, EC 4.2.1.104
   Carbamate + 2 proton <-> Carbon dioxide + Ammonium  (cytosol)
   Genes: WP_000616241.1 or EC2860050_RS01550
   MetaNetX MNXR81877

3. Cyanate C-N-lyase
   Cyanate + proton + Bicarbonate <-> Carbamate + Carbon dioxide  (cytosol)
   Genes: EC2860050_RS01550 or WP_000616241.1

4. NADH:hydroxylamine oxidoreductase
   Water + Nicotinamide adenine dinucleotide + Ammonium <-> 2 proton + Hydroxylamine + Nicotinamide adenine dinucleotide - reduced  (cytosol)
   Genes: WP_000458817.1 or EC2860050_RS04685

5. nitric oxide dioxygenase, EC 1.14.12.17
   Nicotinamide adenine dinucleotide - reduced + 2 Nitric oxide + 2 O2 -> proton + Nicotinamide adenine dinucleotide + 2 Nitrate  (cytosol)
   Genes: 1116021.3.2811_88.peg
   MetaNetX MNXR3849

6. nitric oxide dioxygenase, EC 1.14.12.17
   Nicotinamide adenine dinucleotide phosphate - reduced + 2 Nitric oxide + 2 O2 -> proton + Nicotinamide adenine dinucleotide phosphate + 2 Nitrate  (cytosol)
   Genes: 1116021.3.2811_88.peg
   MetaNetX MNXR3850

7. Ureidoglycolate hydrolase, EC 3.5.3.19
   Water + 2 proton + (-)-Ureidoglycolate -> Carbon dioxide + glyoxylate + 2 Ammonium  (cytosol)
   Genes: EC2860050_RS02365
   MetaNetX MNXR84388

Genes: WP_000616241.1, EC2860050_RS01550, WP_000458817.1, EC2860050_RS04685, 1116021.3.2811_88.peg, EC2860050_RS02365

Subsystem: Nitrogen metabolism